Butanoate metabolism in Lactobacillus johnsonii DPC 6026
Subsystem of AGORA2 Lactobacillus johnsonii DPC 6026, a genome-scale metabolic model of Lactobacillus johnsonii DPC 6026, version 2.01. It holds 3 reactions and 2 genes.
Reactions are grouped by the subsystem they have in other AGORA2 strains.

1. acetolactate decarboxylase, EC 4.1.1.5
   (S)-2-Acetolactate + H+ → (R)-Acetoin + CO2  (cytoplasm)
   Genes: 909954.6.peg.1093

2. succinate-semialdehyde dehydrogenase (NAD), reversible, EC 1.2.1.16, 1.2.1.24
   H2O + NAD+ + Succinic semialdehyde ⇌ 2 H+ + NADH + Succinate  (cytoplasm)
   Genes: 909954.6.peg.1610

3. succinate-semialdehyde dehydrogenase (NADP), reversible, EC 1.2.1.16
   H2O + NADP+ + Succinic semialdehyde ⇌ 2 H+ + NADPH + Succinate  (cytoplasm)
   Genes: 909954.6.peg.1610